One subsystem of Path2Models BMID000000140681, a genome-scale metabolic model of Bacillus cereus (strain 03BB102): 2 reactions and 3 genes.
The model assigns no subsystems; reactions are grouped by the KEGG pathway of their KEGG reaction, so a group may be only a fragment of its pathway. Arrows are two-way because the pipeline did not curate directions.

- H(+) + beta-D-glucose 6-phosphate(2-) + ADP <=> ATP + D-glucopyranose in the intracellular. ATP:D-glucose 6-phosphotransferase (EC 2.7.1.1, 2.7.1.2), encoded by BCA_4374.
- 2 H(+) + flavin mononucleotide + NADPH <=> FMNH2 + NADP(+) in the intracellular. FMNH2:NADP+ oxidoreductase (EC 1.5.1.-, 1.5.1.29, 1.5.1.38, 1.5.1.39), encoded by MetaCyc_GH22_5233_MONOMER or MetaCyc_GH22_1636_MONOMER.

Subsystem: Butirosin and neomycin biosynthesis